One subsystem of Model Exported from COBRA Toolbox (CarolinSchulte/Rlv3481-lifestyles), a genome-scale metabolic model of an organism or community that the file does not name: 32 reactions.

Boundary reactions, cytosol_0, leaves the system: Malonylurea.
Boundary reactions, extracellular_0, leaves the system: H2O; CO2; NH3; H2.
Boundary reactions, extracellular_0, enters the system: O2; Phosphate; Succinate; L-Arginine; L-Glutamine; L-Serine; L-Tryptophan; L-Phenylalanine; H+; L-Tyrosine; L-Cysteine; Fumarate; L-Histidine; L-Proline; L-Malate; L-Asparagine; Glycolate; Co2+; Xylose; L-Threonine; Mg; L-Isoleucine; N2; Homocitrate; Fe2+; Molybdate.
Boundary reactions, extracellular_0, both ways: GABA.

Subsystem: Sink reactions